One subsystem of BOFsensitivity_Pt (jdtibochab/sensitivityAnalysis), a genome-scale metabolic model of Phaeodactylum tricornutum CCAP 1055/1: 170 reactions and 13 genes.

1. Long chain acyl-CoA synthetase (20:0)
   CoA + Arachidic acid + ATP => Arachidyl coenzyme A + AMP + Diphosphate  (peroxisome)
   Genes: ACL1

2. Long chain acyl-CoA synthetase (20:4(5Z,8Z,11Z,14Z))
   CoA + Arachidonic acid + ATP => C20:4-CoA + AMP + Diphosphate  (peroxisome)
   Genes: ACL1

3. Long chain acyl-CoA synthetase (20:5(5Z,8Z,11Z,14Z,17Z))
   CoA + Timnodonic acid C20:5, n-3 + ATP => Timnodonyl coenzyme A + AMP + Diphosphate  (peroxisome)
   Genes: ACL1

4. Long chain acyl-CoA synthetase (22:0)
   CoA + Docosanoate (C22:0) + ATP => Docosanoyl-CoA + AMP + Diphosphate  (peroxisome)
   Genes: ACL1

5. Long chain acyl-CoA synthetase (22:6(4Z,7Z,10Z,13Z,16Z,19Z))
   CoA + Cervonic acid, C22:6 n-3 + ATP => Cervonyl coenzyme A + AMP + Diphosphate  (peroxisome)
   Genes: ACL1

6. Long chain acyl-CoA synthetase (24:0)
   CoA + Lignoceric acid + ATP => Lignocericyl coenzyme A + AMP + Diphosphate  (peroxisome)
   Genes: ACL1

7. Carnitine O acetyltransferase  reverse direction  peroxisomal, EC 2.3.1.7
   Acetyl-CoA + L-Carnitine => CoA + O Acetylcarnitine  (peroxisome)
   Genes: CAT2

8. Carnitine acyltransferase (Octanoyl-CoA)
   Octanoyl-CoA (n-C8:0CoA) + L-Carnitine => CoA + L-octanoylcarnitine  (peroxisome)
   Genes: CAT2

9. Carnitine acyltransferase (5Z-octenoyl-CoA)
   (5Z)-octenoyl-CoA + L-Carnitine => CoA + (5Z)-octenoyl-l-carnitine  (peroxisome)
   Genes: CAT2

10. Acyl-CoA dehydrogenase (18:0)
   FAD + Octadecanoyl-coa => FADH2 + Trans-Octadec-2-enoyl-CoA  (mitochondrion)
   Genes: PHATRDRAFT_11014 or PHATRDRAFT_25932

11. Enoyl-CoA hydratase (18:1)(2E)
   H2O + Trans-Octadec-2-enoyl-CoA => (S)-3-Hydroxyoctadecanoyl-CoA  (mitochondrion)
   Genes: PHATRDRAFT_35240 or PHATRDRAFT_55192

12. 3-hydroxacyl-CoA dehydrogenase (18:0)
   NAD+ + (S)-3-Hydroxyoctadecanoyl-CoA => H+ + NADH + 3-Oxooctadecanoyl-CoA  (mitochondrion)
   Genes: PHATRDRAFT_35240 or HAD2 or HAD1

13. Beta-ketoacyl CoA thiolase (18:0)
   CoA + 3-Oxooctadecanoyl-CoA => Acetyl-CoA + Palmitoyl-CoA (n-C16:0CoA)  (mitochondrion)
   Genes: PHATRDRAFT_28068 or PHATRDRAFT_45947

14. Acyl-CoA dehydrogenase (16:0)
   FAD + Palmitoyl-CoA (n-C16:0CoA) => FADH2 + Trans-Hexadec-2-enoyl-CoA  (mitochondrion)
   Genes: PHATRDRAFT_11014 or PHATRDRAFT_25932

15. Enoyl-CoA hydratase (C16:0), EC 4.2.1.17, 4.2.1.74
   H2O + Trans-Hexadec-2-enoyl-CoA => (S)-3-Hydroxyhexadecanoyl-CoA  (mitochondrion)
   Genes: PHATRDRAFT_35240 or PHATRDRAFT_55192

16. 3-hydroxyacyl-CoA dehydrogenase (C16:0), EC 1.1.1.211, 1.1.1.35
   NAD+ + (S)-3-Hydroxyhexadecanoyl-CoA => H+ + NADH + 3-Oxohexadecanoyl-CoA  (mitochondrion)
   Genes: PHATRDRAFT_35240 or HAD2 or HAD1

17. Acetyl-CoA C-acyltransferase (C16:0), EC 2.3.1.155, 2.3.1.16, 2.3.1.9
   CoA + 3-Oxohexadecanoyl-CoA => Acetyl-CoA + Tetradecanoyl-CoA (n-C14:0CoA)  (mitochondrion)
   Genes: PHATRDRAFT_28068 or PHATRDRAFT_45947

18. Acyl-CoA dehydrogenase (14:0)
   FAD + Tetradecanoyl-CoA (n-C14:0CoA) => FADH2 + Trans-Tetradec-2-enoyl-CoA  (mitochondrion)
   Genes: PHATRDRAFT_11014 or PHATRDRAFT_25932

19. Enoyl-CoA hydratase (C14:0), EC 4.2.1.17, 4.2.1.74
   H2O + Trans-Tetradec-2-enoyl-CoA => (S)-3-Hydroxytetradecanoyl-CoA  (mitochondrion)
   Genes: PHATRDRAFT_35240 or PHATRDRAFT_55192

20. 3-hydroxyacyl-CoA dehydrogenase (C14:0), EC 1.1.1.211, 1.1.1.35
   NAD+ + (S)-3-Hydroxytetradecanoyl-CoA => H+ + NADH + 3-Oxotetradecanoyl-CoA  (mitochondrion)
   Genes: PHATRDRAFT_35240 or HAD2 or HAD1

21. Acetyl-CoA C-acyltransferase (C14:0), EC 2.3.1.16, 2.3.1.9
   CoA + 3-Oxotetradecanoyl-CoA => Acetyl-CoA + Dodecanoyl-CoA (n-C12:0CoA)  (mitochondrion)
   Genes: PHATRDRAFT_28068 or PHATRDRAFT_45947

22. Acyl-CoA dehydrogenase (12:0)
   FAD + Dodecanoyl-CoA (n-C12:0CoA) => FADH2 + Trans-Dodec-2-enoyl-CoA  (mitochondrion)
   Genes: PHATRDRAFT_11014 or PHATRDRAFT_25932

23. Enoyl-CoA hydratase (C12:0), EC 4.2.1.17, 4.2.1.74
   H2O + Trans-Dodec-2-enoyl-CoA => (S)-3-Hydroxydodecanoyl-CoA  (mitochondrion)
   Genes: PHATRDRAFT_35240 or PHATRDRAFT_55192

24. 3-hydroxyacyl-CoA dehydrogenase (C12:0), EC 1.1.1.211, 1.1.1.35
   NAD+ + (S)-3-Hydroxydodecanoyl-CoA => H+ + NADH + 3-Oxododecanoyl-CoA  (mitochondrion)
   Genes: PHATRDRAFT_35240 or HAD2 or HAD1

25. Acetyl-CoA C-acyltransferase (C12:0), EC 2.3.1.9
   CoA + 3-Oxododecanoyl-CoA => Acetyl-CoA + Decanoyl-CoA (n-C10:0CoA)  (mitochondrion)
   Genes: PHATRDRAFT_28068 or PHATRDRAFT_45947

26. Acyl-CoA dehydrogenase (10:0)
   FAD + Decanoyl-CoA (n-C10:0CoA) => FADH2 + Trans-Dec-2-enoyl-CoA  (mitochondrion)
   Genes: PHATRDRAFT_11014 or PHATRDRAFT_25932

27. Enoyl-CoA hydratase (C10:0), EC 4.2.1.17, 4.2.1.74
   H2O + Trans-Dec-2-enoyl-CoA => (S)-3-Hydroxydecanoyl-CoA  (mitochondrion)
   Genes: PHATRDRAFT_35240 or PHATRDRAFT_55192

28. 3-hydroxyacyl-CoA dehydrogenase (C10:0), EC 1.1.1.211, 1.1.1.35
   NAD+ + (S)-3-Hydroxydecanoyl-CoA => H+ + NADH + 3-Oxodecanoyl-CoA  (mitochondrion)
   Genes: PHATRDRAFT_35240 or HAD2 or HAD1

29. Acetyl-CoA C-acyltransferase (C10:0), EC 2.3.1.16, 2.3.1.9
   CoA + 3-Oxodecanoyl-CoA => Acetyl-CoA + Octanoyl-CoA (n-C8:0CoA)  (mitochondrion)
   Genes: PHATRDRAFT_28068 or PHATRDRAFT_45947

30. Acyl-CoA dehydrogenase (8:0)
   FAD + Octanoyl-CoA (n-C8:0CoA) => FADH2 + Trans-Oct-2-enoyl-CoA  (mitochondrion)
   Genes: PHATRDRAFT_11014 or PHATRDRAFT_25932

31. Enoyl-CoA hydratase (C8:0), EC 4.2.1.17, 4.2.1.74
   H2O + Trans-Oct-2-enoyl-CoA => (S)-3-Hydroxyoctanoyl-CoA  (mitochondrion)
   Genes: PHATRDRAFT_35240 or PHATRDRAFT_55192

32. 3-hydroxyacyl-CoA dehydrogenase (C8:0), EC 1.1.1.211, 1.1.1.35
   NAD+ + (S)-3-Hydroxyoctanoyl-CoA => H+ + NADH + 3-Oxooctanoyl-CoA  (mitochondrion)
   Genes: PHATRDRAFT_35240 or HAD2 or HAD1

33. Acetyl-CoA C-acyltransferase (C8:0), EC 2.3.1.9
   CoA + 3-Oxooctanoyl-CoA => Acetyl-CoA + Hexanoyl-CoA (n-C6:0CoA)  (mitochondrion)
   Genes: PHATRDRAFT_28068 or PHATRDRAFT_45947

34. Acyl-CoA dehydrogenase (6:0)
   FAD + Hexanoyl-CoA (n-C6:0CoA) => FADH2 + Trans-Hex-2-enoyl-CoA  (mitochondrion)
   Genes: PHATRDRAFT_11014 or PHATRDRAFT_25932

35. Enoyl-CoA hydratase (C6:0), EC 4.2.1.17, 4.2.1.74
   H2O + Trans-Hex-2-enoyl-CoA => (S)-3-Hydroxyhexanoyl-CoA  (mitochondrion)
   Genes: PHATRDRAFT_35240 or PHATRDRAFT_55192

36. 3-hydroxyacyl-CoA dehydrogenase (C6:0), EC 1.1.1.211, 1.1.1.35
   NAD+ + (S)-3-Hydroxyhexanoyl-CoA => H+ + NADH + 3-Oxohexanoyl-CoA  (mitochondrion)
   Genes: PHATRDRAFT_35240 or HAD2 or HAD1

37. Acetyl-CoA C-acyltransferase (C6:0), EC 2.3.1.16, 2.3.1.9
   CoA + 3-Oxohexanoyl-CoA => Acetyl-CoA + Butanoyl-CoA  (mitochondrion)
   Genes: PHATRDRAFT_28068 or PHATRDRAFT_45947

38. Acyl-CoA dehydrogenase (18:1(9Z))
   FAD + Octadecenoyl-CoA (n-C18:1CoA) => FADH2 + (2E,9Z)-octadecadienoyl-CoA  (mitochondrion)
   Genes: PHATRDRAFT_11014 or PHATRDRAFT_25932

39. Enoyl-CoA hydratase (18:2(2E,9Z))
   H2O + (2E,9Z)-octadecadienoyl-CoA => 3-hydroxy-(9Z)-octadecenoyl-CoA  (mitochondrion)
   Genes: PHATRDRAFT_35240 or PHATRDRAFT_55192

40. 3-hydroxacyl-CoA dehydrogenase (18:1 3-hydroxy-(9Z))
   NAD+ + 3-hydroxy-(9Z)-octadecenoyl-CoA => H+ + NADH + 3-oxo-(9Z)-octadecenoyl-CoA  (mitochondrion)
   Genes: PHATRDRAFT_35240 or HAD2 or HAD1

41. Beta-ketoacyl CoA thiolase (18:1 3-oxo-(9Z))
   CoA + 3-oxo-(9Z)-octadecenoyl-CoA => Acetyl-CoA + (7Z)-hexadecenoyl-CoA  (mitochondrion)
   Genes: PHATRDRAFT_28068 or PHATRDRAFT_45947

42. Acyl-CoA dehydrogenase (16:1(7Z))
   FAD + (7Z)-hexadecenoyl-CoA => FADH2 + (2E,7Z)-hexadecadienoyl-CoA  (mitochondrion)
   Genes: PHATRDRAFT_11014 or PHATRDRAFT_25932

43. Enoyl-CoA hydratase (16:2(2E,7Z))
   H2O + (2E,7Z)-hexadecadienoyl-CoA => 3-hydroxy-(7Z)-hexadecenoyl-CoA  (mitochondrion)
   Genes: PHATRDRAFT_35240 or PHATRDRAFT_55192

44. 3-hydroxacyl-CoA dehydrogenase (16:1 3-hydroxy-(7Z))
   NAD+ + 3-hydroxy-(7Z)-hexadecenoyl-CoA => H+ + NADH + 3-oxo-(7Z)-hexadecenoyl-CoA  (mitochondrion)
   Genes: PHATRDRAFT_35240 or HAD2 or HAD1

45. Beta-ketoacyl CoA thiolase (16:1 3-oxo-(7Z))
   CoA + 3-oxo-(7Z)-hexadecenoyl-CoA => Acetyl-CoA + (5Z)-tetradecenoyl-CoA  (mitochondrion)
   Genes: PHATRDRAFT_28068 or PHATRDRAFT_45947

46. Acyl-CoA dehydrogenase (14:1(5Z))
   FAD + (5Z)-tetradecenoyl-CoA => FADH2 + (2E,5Z)-tetradecadienoyl-CoA  (mitochondrion)
   Genes: PHATRDRAFT_11014 or PHATRDRAFT_25932

47. Enoyl-CoA hydratase (14:2(2E,5Z))
   H2O + (2E,5Z)-tetradecadienoyl-CoA => 3-hydroxy-(5Z)-tetradecenoyl-CoA  (mitochondrion)
   Genes: PHATRDRAFT_35240 or PHATRDRAFT_55192

48. 3-hydroxacyl-CoA dehydrogenase (14:1 3-hydroxy-(5Z))
   NAD+ + 3-hydroxy-(5Z)-tetradecenoyl-CoA => H+ + NADH + 3-oxo-(5Z)-tetradecenoyl-CoA  (mitochondrion)
   Genes: PHATRDRAFT_35240 or HAD2 or HAD1

49. Beta-ketoacyl CoA thiolase (14:1 3-oxo-(5Z))
   CoA + 3-oxo-(5Z)-tetradecenoyl-CoA => Acetyl-CoA + 3-dodecenoyl CoA  (mitochondrion)
   Genes: PHATRDRAFT_28068 or PHATRDRAFT_45947

50. Dodecenoyl-Coenzyme A delta isomerase
   3-dodecenoyl CoA => Trans-Dodec-2-enoyl-CoA  (mitochondrion)
   Genes: PHATRDRAFT_18064

51. Acyl-CoA dehydrogenase (18:2(9Z,12Z))
   FAD + Linoleic coenzyme A => FADH2 + (2E,9Z,12Z)-octadecatrienoyl-CoA  (mitochondrion)
   Genes: PHATRDRAFT_11014 or PHATRDRAFT_25932

52. Enoyl-CoA hydratase (18:3(2E,9Z,12Z))
   H2O + (2E,9Z,12Z)-octadecatrienoyl-CoA => 3-hydroxy-(9Z,12Z)-octadecadienoyl-CoA  (mitochondrion)
   Genes: PHATRDRAFT_35240 or PHATRDRAFT_55192

53. 3-hydroxacyl-CoA dehydrogenase (18:2 3-hydroxy-(9Z,12Z))
   NAD+ + 3-hydroxy-(9Z,12Z)-octadecadienoyl-CoA => H+ + NADH + 3-oxo-(9Z,12Z)-octadecadienoyl-CoA  (mitochondrion)
   Genes: PHATRDRAFT_35240 or HAD2 or HAD1

54. Beta-ketoacyl CoA thiolase (18:2 3-oxo-(9Z,12Z))
   CoA + 3-oxo-(9Z,12Z)-octadecadienoyl-CoA => Acetyl-CoA + (7Z,10Z)-hexadecadienoyl-CoA  (mitochondrion)
   Genes: PHATRDRAFT_28068 or PHATRDRAFT_45947

55. Acyl-CoA dehydrogenase (16:2(7Z,10Z))
   FAD + (7Z,10Z)-hexadecadienoyl-CoA => FADH2 + (2E,7Z,10Z)-hexadecatrienoyl-CoA  (mitochondrion)
   Genes: PHATRDRAFT_11014 or PHATRDRAFT_25932

56. Enoyl-CoA hydratase (16:3(2E,7Z,10Z))
   H2O + (2E,7Z,10Z)-hexadecatrienoyl-CoA => 3-hydroxy-(7Z,10Z)-hexadecadienoyl-CoA  (mitochondrion)
   Genes: PHATRDRAFT_35240 or PHATRDRAFT_55192

57. 3-hydroxacyl-CoA dehydrogenase (16:2 3-hydroxy-(7Z,10Z))
   NAD+ + 3-hydroxy-(7Z,10Z)-hexadecadienoyl-CoA => H+ + NADH + 3-oxo-(7Z,10Z)-hexadecadienoyl-CoA  (mitochondrion)
   Genes: PHATRDRAFT_35240 or HAD2 or HAD1

58. Beta-ketoacyl CoA thiolase (16:2 3-oxo-(7Z,10Z))
   CoA + 3-oxo-(7Z,10Z)-hexadecadienoyl-CoA => Acetyl-CoA + (5Z,8Z)-tetradecadienoyl-CoA  (mitochondrion)
   Genes: PHATRDRAFT_28068 or PHATRDRAFT_45947

59. Acyl-CoA dehydrogenase (14:2(5Z,8Z))
   FAD + (5Z,8Z)-tetradecadienoyl-CoA => FADH2 + (2E,5Z,8Z)-tetradecatrienoyl-CoA  (mitochondrion)
   Genes: PHATRDRAFT_11014 or PHATRDRAFT_25932

60. Enoyl-CoA hydratase (14:3(2E,5Z,8Z))
   H2O + (2E,5Z,8Z)-tetradecatrienoyl-CoA => 3-hydroxy-(5Z,8Z)-tetradecadienoyl-CoA  (mitochondrion)
   Genes: PHATRDRAFT_35240 or PHATRDRAFT_55192

61. 3-hydroxacyl-CoA dehydrogenase (14:2 3-hydroxy-(5Z,8Z))
   NAD+ + 3-hydroxy-(5Z,8Z)-tetradecadienoyl-CoA => H+ + NADH + 3-oxo-(5Z,8Z)-tetradecadienoyl-CoA  (mitochondrion)
   Genes: PHATRDRAFT_35240 or HAD2 or HAD1

62. Beta-ketoacyl CoA thiolase (14:2 3-oxo-(5Z,8Z))
   CoA + 3-oxo-(5Z,8Z)-tetradecadienoyl-CoA => Acetyl-CoA + (3Z,6Z)-dodecadienoyl-CoA  (mitochondrion)
   Genes: PHATRDRAFT_28068 or PHATRDRAFT_45947

63. Delta-3(Z)-Delta-2(E)-enoyl-CoA isomerase (12:2(3Z,6Z))
   (3Z,6Z)-dodecadienoyl-CoA => (2E,6Z)-dodecadienoyl-CoA  (mitochondrion)
   Genes: PHATRDRAFT_18064

64. Enoyl-CoA hydratase (12:2(2E,6Z))
   H2O + (2E,6Z)-dodecadienoyl-CoA => 3-hydroxy-(6Z)-dodecenoyl-CoA  (mitochondrion)
   Genes: PHATRDRAFT_35240 or PHATRDRAFT_55192

65. 3-hydroxacyl-CoA dehydrogenase (12:1 3-hydroxy-(6Z))
   NAD+ + 3-hydroxy-(6Z)-dodecenoyl-CoA => H+ + NADH + 3-oxo-(6Z)-dodecenoyl-CoA  (mitochondrion)
   Genes: PHATRDRAFT_35240 or HAD2 or HAD1

66. Beta-ketoacyl CoA thiolase (12:1 3-oxo-(6Z))
   CoA + 3-oxo-(6Z)-dodecenoyl-CoA => Acetyl-CoA + (4Z)-decenoyl-CoA  (mitochondrion)
   Genes: PHATRDRAFT_28068 or PHATRDRAFT_45947

67. Acyl-CoA dehydrogenase (10:1(4Z))
   FAD + (4Z)-decenoyl-CoA => FADH2 + (2E,4Z)-decadienoyl-CoA  (mitochondrion)
   Genes: PHATRDRAFT_11014 or PHATRDRAFT_25932

68. 2,4-dienoyl-CoA reductase (NADPH) (10:2(2E,4Z))
   H+ + NADPH + (2E,4Z)-decadienoyl-CoA => NADP+ + (3E)-decenoyl-CoA  (mitochondrion)
   Genes: PHATRDRAFT_31367

69. Delta-3(Z)-Delta-2(E)-enoyl-CoA isomerase (10:1(3E))
   (3E)-decenoyl-CoA => Trans-Dec-2-enoyl-CoA  (mitochondrion)
   Genes: PHATRDRAFT_5527 or PHATRDRAFT_18064

70. Acyl-CoA dehydrogenase (18:3(6Z,9Z,12Z))
   FAD + Gamma-linolenoyl-CoA => FADH2 + (2E,6Z,9Z,12Z)-octadecatetraenoyl-CoA  (mitochondrion)
   Genes: PHATRDRAFT_11014 or PHATRDRAFT_25932

71. Enoyl-CoA hydratase (18:4(2E,6Z,9Z,12Z))
   H2O + (2E,6Z,9Z,12Z)-octadecatetraenoyl-CoA => 3-hydroxy-(6Z,9Z,12Z)-octadecatrienoyl-CoA  (mitochondrion)
   Genes: PHATRDRAFT_35240 or PHATRDRAFT_55192

72. 3-hydroxacyl-CoA dehydrogenase (18:3 3-hydroxy-(6Z,9Z,12Z))
   NAD+ + 3-hydroxy-(6Z,9Z,12Z)-octadecatrienoyl-CoA => H+ + NADH + 3-oxo-(6Z,9Z,12Z)-octadecatrienoyl-CoA  (mitochondrion)
   Genes: PHATRDRAFT_35240 or HAD2 or HAD1

73. Beta-ketoacyl CoA thiolase (18:3 3-oxo-(6Z,9Z,12Z))
   CoA + 3-oxo-(6Z,9Z,12Z)-octadecatrienoyl-CoA => Acetyl-CoA + (4Z,7Z,10Z)-hexadecatrienoyl-CoA  (mitochondrion)
   Genes: PHATRDRAFT_28068 or PHATRDRAFT_45947

74. Acyl-CoA dehydrogenase (16:3(4Z,7Z,10Z))
   FAD + (4Z,7Z,10Z)-hexadecatrienoyl-CoA => FADH2 + (2E,4Z,7Z,10Z)-hexadecatetraenoyl-CoA  (mitochondrion)
   Genes: PHATRDRAFT_11014 or PHATRDRAFT_25932

75. 2,4-dienoyl-CoA reductase (NADPH) (16:4(2E,4Z,7Z,10Z))
   H+ + NADPH + (2E,4Z,7Z,10Z)-hexadecatetraenoyl-CoA => NADP+ + (3E,7Z,10Z)-hexadecatrienoyl-CoA  (mitochondrion)
   Genes: PHATRDRAFT_31367

76. Delta-3(Z)-Delta-2(E)-enoyl-CoA isomerase (16:3(3E,7Z,10Z))
   (3E,7Z,10Z)-hexadecatrienoyl-CoA => (2E,7Z,10Z)-hexadecatrienoyl-CoA  (mitochondrion)
   Genes: PHATRDRAFT_5527 or PHATRDRAFT_18064

77. Acyl-CoA dehydrogenase (18:3(9Z,12Z,15Z))
   FAD + Alpha-Linolenoyl-CoA => FADH2 + (2E,9Z,12Z,15Z)-octadecatetraenoyl-CoA  (mitochondrion)
   Genes: PHATRDRAFT_11014 or PHATRDRAFT_25932

78. Enoyl-CoA hydratase (18:4(2E,9Z,12Z,15Z))
   H2O + (2E,9Z,12Z,15Z)-octadecatetraenoyl-CoA => 3-hydroxy-(9Z,12Z,15Z)-octadecatrienoyl-CoA  (mitochondrion)
   Genes: PHATRDRAFT_35240 or PHATRDRAFT_55192

79. 3-hydroxacyl-CoA dehydrogenase (18:3 3-hydroxy-(9Z,12Z,15Z))
   NAD+ + 3-hydroxy-(9Z,12Z,15Z)-octadecatrienoyl-CoA => H+ + NADH + 3-oxo-(9Z,12Z,15Z)-octadecatrienoyl-CoA  (mitochondrion)
   Genes: PHATRDRAFT_35240 or HAD2 or HAD1

80. Beta-ketoacyl CoA thiolase (18:3 3-oxo-(9Z,12Z,15Z))
   CoA + 3-oxo-(9Z,12Z,15Z)-octadecatrienoyl-CoA => Acetyl-CoA + (7Z,10Z,13Z)-hexadecatrienoyl-CoA  (mitochondrion)
   Genes: PHATRDRAFT_28068 or PHATRDRAFT_45947

81. Acyl-CoA dehydrogenase (16:3(7Z,10Z,13Z))
   FAD + (7Z,10Z,13Z)-hexadecatrienoyl-CoA => FADH2 + (2E,7Z,10Z,13Z)-hexadecatetraenoyl-CoA  (mitochondrion)
   Genes: PHATRDRAFT_11014 or PHATRDRAFT_25932

82. Enoyl-CoA hydratase (16:4(2E,7Z,10Z,13Z))
   H2O + (2E,7Z,10Z,13Z)-hexadecatetraenoyl-CoA => 3-hydroxy-(7Z,10Z,13Z)-hexadecatrienoyl-CoA  (mitochondrion)
   Genes: PHATRDRAFT_35240 or PHATRDRAFT_55192

83. 3-hydroxacyl-CoA dehydrogenase (16:3 3-hydroxy-(7Z,10Z,13Z))
   NAD+ + 3-hydroxy-(7Z,10Z,13Z)-hexadecatrienoyl-CoA => H+ + NADH + 3-oxo-(7Z,10Z,13Z)-hexadecatrienoyl-CoA  (mitochondrion)
   Genes: PHATRDRAFT_35240 or HAD2 or HAD1

84. Beta-ketoacyl CoA thiolase (16:3 3-oxo-(7Z,10Z,13Z))
   CoA + 3-oxo-(7Z,10Z,13Z)-hexadecatrienoyl-CoA => Acetyl-CoA + (5Z,8Z,11Z)-tetradecatrienoyl-CoA  (mitochondrion)
   Genes: PHATRDRAFT_28068 or PHATRDRAFT_45947

85. Acyl-CoA dehydrogenase (14:3(5Z,8Z,11Z))
   FAD + (5Z,8Z,11Z)-tetradecatrienoyl-CoA => FADH2 + (2E,5Z,8Z,11Z)-tetradecatetraenoyl-CoA  (mitochondrion)
   Genes: PHATRDRAFT_11014 or PHATRDRAFT_25932

86. Enoyl-CoA hydratase (14:4(2E,5Z,8Z,11Z))
   H2O + (2E,5Z,8Z,11Z)-tetradecatetraenoyl-CoA => 3-hydroxy-(5Z,8Z,11Z)-tetradecatrienoyl-CoA  (mitochondrion)
   Genes: PHATRDRAFT_35240 or PHATRDRAFT_55192

87. 3-hydroxacyl-CoA dehydrogenase (14:3 3-hydroxy-(5Z,8Z,11Z))
   NAD+ + 3-hydroxy-(5Z,8Z,11Z)-tetradecatrienoyl-CoA => H+ + NADH + 3-oxo-(5Z,8Z,11Z)-tetradecatrienoyl-CoA  (mitochondrion)
   Genes: PHATRDRAFT_35240 or HAD2 or HAD1

88. Beta-ketoacyl CoA thiolase (14:3 3-oxo-(5Z,8Z,11Z))
   CoA + 3-oxo-(5Z,8Z,11Z)-tetradecatrienoyl-CoA => Acetyl-CoA + (3Z,6Z,9Z)-dodecatrienoyl-CoA  (mitochondrion)
   Genes: PHATRDRAFT_28068 or PHATRDRAFT_45947

89. Delta-3(Z)-Delta-2(E)-enoyl-CoA isomerase (12:3(3Z,6Z,9Z))
   (3Z,6Z,9Z)-dodecatrienoyl-CoA => (2E,6Z,9Z)-dodecatrienoyl-CoA  (mitochondrion)
   Genes: PHATRDRAFT_18064

90. Enoyl-CoA hydratase (12:3(2E,6Z,9Z))
   H2O + (2E,6Z,9Z)-dodecatrienoyl-CoA => 3-hydroxy-(6Z,9Z)-dodecadienoyl-CoA  (mitochondrion)
   Genes: PHATRDRAFT_35240 or PHATRDRAFT_55192

91. 3-hydroxacyl-CoA dehydrogenase (12:2 3-hydroxy-(6Z,9Z))
   NAD+ + 3-hydroxy-(6Z,9Z)-dodecadienoyl-CoA => H+ + NADH + 3-oxo-(6Z,9Z)-dodecadienoyl-CoA  (mitochondrion)
   Genes: PHATRDRAFT_35240 or HAD2 or HAD1

92. Beta-ketoacyl CoA thiolase (12:2 3-oxo-(6Z,9Z))
   CoA + 3-oxo-(6Z,9Z)-dodecadienoyl-CoA => Acetyl-CoA + (4Z,7Z)-decadienoyl-CoA  (mitochondrion)
   Genes: PHATRDRAFT_28068 or PHATRDRAFT_45947

93. Acyl-CoA dehydrogenase (10:2(4Z,7Z))
   FAD + (4Z,7Z)-decadienoyl-CoA => FADH2 + (2E,4Z,7Z)-decatrienoyl-CoA  (mitochondrion)
   Genes: PHATRDRAFT_11014 or PHATRDRAFT_25932

94. 2,4-dienoyl-CoA reductase (NADPH) (10:3(2E,4Z,7Z))
   H+ + NADPH + (2E,4Z,7Z)-decatrienoyl-CoA => NADP+ + (3E,7Z)-decadienoyl-CoA  (mitochondrion)
   Genes: PHATRDRAFT_31367

95. Delta-3(Z)-Delta-2(E)-enoyl-CoA isomerase (10:2(3E,7Z))
   (3E,7Z)-decadienoyl-CoA => (2E,7Z)-decadienoyl-CoA  (mitochondrion)
   Genes: PHATRDRAFT_5527 or PHATRDRAFT_18064

96. Enoyl-CoA hydratase (10:2(2E,7Z))
   H2O + (2E,7Z)-decadienoyl-CoA => 3-hydroxy-(7Z)-decenoyl-CoA  (mitochondrion)
   Genes: PHATRDRAFT_35240 or PHATRDRAFT_55192

97. 3-hydroxacyl-CoA dehydrogenase (10:1 3-hydroxy-(7Z))
   NAD+ + 3-hydroxy-(7Z)-decenoyl-CoA => H+ + NADH + 3-oxo-(7Z)-decenoyl-CoA  (mitochondrion)
   Genes: PHATRDRAFT_35240 or HAD2 or HAD1

98. Beta-ketoacyl CoA thiolase (10:1 3-oxo-(7Z))
   CoA + 3-oxo-(7Z)-decenoyl-CoA => Acetyl-CoA + (5Z)-octenoyl-CoA  (mitochondrion)
   Genes: PHATRDRAFT_28068 or PHATRDRAFT_45947

99. Acyl-CoA dehydrogenase (8:1(5Z))
   FAD + (5Z)-octenoyl-CoA => FADH2 + (2E,5Z)-octadienoyl-CoA  (mitochondrion)
   Genes: PHATRDRAFT_11014 or PHATRDRAFT_25932

100. Enoyl-CoA hydratase (8:2(2E,5Z))
   H2O + (2E,5Z)-octadienoyl-CoA => 3-hydroxy-(5Z)-octenoyl-CoA  (mitochondrion)
   Genes: PHATRDRAFT_35240 or PHATRDRAFT_55192

101. 3-hydroxacyl-CoA dehydrogenase (8:1 3-hydroxy-(5Z))
   NAD+ + 3-hydroxy-(5Z)-octenoyl-CoA => H+ + NADH + 3-oxo-(5Z)-octenoyl-CoA  (mitochondrion)
   Genes: PHATRDRAFT_35240 or HAD2 or HAD1

102. Beta-ketoacyl CoA thiolase (8:1 3-oxo-(5Z))
   CoA + 3-oxo-(5Z)-octenoyl-CoA => Acetyl-CoA + (3Z)-hexenoyl-CoA  (mitochondrion)
   Genes: PHATRDRAFT_28068 or PHATRDRAFT_45947

103. Delta-3(Z)-Delta-2(E)-enoyl-CoA isomerase (6:1(3Z))
   (3Z)-hexenoyl-CoA => Trans-Hex-2-enoyl-CoA  (mitochondrion)
   Genes: PHATRDRAFT_18064

104. Acyl-CoA dehydrogenase (16:1(9Z))
   FAD + Hexadecenoyl-CoA (n-C16:1CoA) => FADH2 + (2E,9Z)-hexadecadienoyl-CoA  (mitochondrion)
   Genes: PHATRDRAFT_11014 or PHATRDRAFT_25932

105. Enoyl-CoA hydratase (16:2(2E,9Z))
   H2O + (2E,9Z)-hexadecadienoyl-CoA => 3-hydroxy-(9Z)-hexadecenoyl-CoA  (mitochondrion)
   Genes: PHATRDRAFT_35240 or PHATRDRAFT_55192

106. 3-hydroxacyl-CoA dehydrogenase (16:1 3-hydroxy-(9Z))
   NAD+ + 3-hydroxy-(9Z)-hexadecenoyl-CoA => H+ + NADH + 3-oxo-(9Z)-hexadecenoyl-CoA  (mitochondrion)
   Genes: PHATRDRAFT_35240 or HAD2 or HAD1

107. Beta-ketoacyl CoA thiolase (16:1 3-oxo-(9Z))
   CoA + 3-oxo-(9Z)-hexadecenoyl-CoA => Acetyl-CoA + (7Z)-tetradecenoyl-CoA  (mitochondrion)
   Genes: PHATRDRAFT_28068 or PHATRDRAFT_45947

108. Acyl-CoA dehydrogenase (14:1(7Z))
   FAD + (7Z)-tetradecenoyl-CoA => FADH2 + (2E,7Z)-tetradecadienoyl-CoA  (mitochondrion)
   Genes: PHATRDRAFT_11014 or PHATRDRAFT_25932

109. Enoyl-CoA hydratase (14:2(2E,7Z))
   H2O + (2E,7Z)-tetradecadienoyl-CoA => 3-hydroxy-(7Z)-tetradecenoyl-CoA  (mitochondrion)
   Genes: PHATRDRAFT_35240 or PHATRDRAFT_55192

110. 3-hydroxacyl-CoA dehydrogenase (14:1 3-hydroxy-(7Z))
   NAD+ + 3-hydroxy-(7Z)-tetradecenoyl-CoA => H+ + NADH + 3-oxo-(7Z)-tetradecenoyl-CoA  (mitochondrion)
   Genes: PHATRDRAFT_35240 or HAD2 or HAD1

111. Beta-ketoacyl CoA thiolase (14:1 3-oxo-(7Z))
   CoA + 3-oxo-(7Z)-tetradecenoyl-CoA => Acetyl-CoA + (5Z)-dodecenoyl-CoA  (mitochondrion)
   Genes: PHATRDRAFT_28068 or PHATRDRAFT_45947

112. Acyl-CoA dehydrogenase (12:1(5Z))
   FAD + (5Z)-dodecenoyl-CoA => FADH2 + (2E,5Z)-dodecadienoyl-CoA  (mitochondrion)
   Genes: PHATRDRAFT_11014 or PHATRDRAFT_25932

113. Enoyl-CoA hydratase (12:2(2E,5Z))
   H2O + (2E,5Z)-dodecadienoyl-CoA => 3-hydroxy-(5Z)-dodecenoyl-CoA  (mitochondrion)
   Genes: PHATRDRAFT_35240 or PHATRDRAFT_55192

114. 3-hydroxacyl-CoA dehydrogenase (12:1 3-hydroxy-(5Z))
   NAD+ + 3-hydroxy-(5Z)-dodecenoyl-CoA => H+ + NADH + 3-oxo-(5Z)-dodecenoyl-CoA  (mitochondrion)
   Genes: PHATRDRAFT_35240 or HAD2 or HAD1

115. Beta-ketoacyl CoA thiolase (12:1 3-oxo-(5Z))
   CoA + 3-oxo-(5Z)-dodecenoyl-CoA => Acetyl-CoA + (3Z)-decenoyl-CoA  (mitochondrion)
   Genes: PHATRDRAFT_28068 or PHATRDRAFT_45947

116. Delta-3(Z)-Delta-2(E)-enoyl-CoA isomerase (10:1(3Z))
   (3Z)-decenoyl-CoA => Trans-Dec-2-enoyl-CoA  (mitochondrion)
   Genes: PHATRDRAFT_18064

117. Acyl-CoA dehydrogenase (16:2(9Z,12Z))
   FAD + (9Z,12Z)-hexadecadienyl-CoA => FADH2 + (2E,9Z,12Z)-hexadecatrienoyl-CoA  (mitochondrion)
   Genes: PHATRDRAFT_11014 or PHATRDRAFT_25932

118. Enoyl-CoA hydratase (16:3(2E,9Z,12Z))
   H2O + (2E,9Z,12Z)-hexadecatrienoyl-CoA => 3-hydroxy-(9Z,12Z)-hexadecadienoyl-CoA  (mitochondrion)
   Genes: PHATRDRAFT_35240 or PHATRDRAFT_55192

119. 3-hydroxacyl-CoA dehydrogenase (16:2 3-hydroxy-(9Z,12Z))
   NAD+ + 3-hydroxy-(9Z,12Z)-hexadecadienoyl-CoA => H+ + NADH + 3-oxo-(9Z,12Z)-hexadecadienoyl-CoA  (mitochondrion)
   Genes: PHATRDRAFT_35240 or HAD2 or HAD1

120. Beta-ketoacyl CoA thiolase (16:2 3-oxo-(9Z,12Z))
   CoA + 3-oxo-(9Z,12Z)-hexadecadienoyl-CoA => Acetyl-CoA + (7Z,10Z)-tetradecadienoyl-CoA  (mitochondrion)
   Genes: PHATRDRAFT_28068 or PHATRDRAFT_45947

121. Acyl-CoA dehydrogenase (14:2(7Z,10Z))
   FAD + (7Z,10Z)-tetradecadienoyl-CoA => FADH2 + (2E,7Z,10Z)-tetradecatrienoyl-CoA  (mitochondrion)
   Genes: PHATRDRAFT_11014 or PHATRDRAFT_25932

122. Enoyl-CoA hydratase (14:3(2E,7Z,10Z))
   H2O + (2E,7Z,10Z)-tetradecatrienoyl-CoA => 3-hydroxy-(7Z,10Z)-tetradecadienoyl-CoA  (mitochondrion)
   Genes: PHATRDRAFT_35240 or PHATRDRAFT_55192

123. 3-hydroxacyl-CoA dehydrogenase (14:2 3-hydroxy-(7Z,10Z))
   NAD+ + 3-hydroxy-(7Z,10Z)-tetradecadienoyl-CoA => H+ + NADH + 3-oxo-(7Z,10Z)-tetradecadienoyl-CoA  (mitochondrion)
   Genes: PHATRDRAFT_35240 or HAD2 or HAD1

124. Beta-ketoacyl CoA thiolase (14:2 3-oxo-(7Z,10Z))
   CoA + 3-oxo-(7Z,10Z)-tetradecadienoyl-CoA => Acetyl-CoA + (5Z,8Z)-dodecadienoyl-CoA  (mitochondrion)
   Genes: PHATRDRAFT_28068 or PHATRDRAFT_45947

125. Acyl-CoA dehydrogenase (12:2(5Z,8Z))
   FAD + (5Z,8Z)-dodecadienoyl-CoA => FADH2 + (2E,5Z,8Z)-dodecatrienoyl-CoA  (mitochondrion)
   Genes: PHATRDRAFT_11014 or PHATRDRAFT_25932

126. Enoyl-CoA hydratase (12:3(2E,5Z,8Z))
   H2O + (2E,5Z,8Z)-dodecatrienoyl-CoA => 3-hydroxy-(5Z,8Z)-dodecadienoyl-CoA  (mitochondrion)
   Genes: PHATRDRAFT_35240 or PHATRDRAFT_55192

127. 3-hydroxacyl-CoA dehydrogenase (12:2 3-hydroxy-(5Z,8Z))
   NAD+ + 3-hydroxy-(5Z,8Z)-dodecadienoyl-CoA => H+ + NADH + 3-oxo-(5Z,8Z)-dodecadienoyl-CoA  (mitochondrion)
   Genes: PHATRDRAFT_35240 or HAD2 or HAD1

128. Beta-ketoacyl CoA thiolase (12:2 3-oxo-(5Z,8Z))
   CoA + 3-oxo-(5Z,8Z)-dodecadienoyl-CoA => Acetyl-CoA + (3Z,6Z)-decadienoyl-CoA  (mitochondrion)
   Genes: PHATRDRAFT_28068 or PHATRDRAFT_45947

129. Delta-3(Z)-Delta-2(E)-enoyl-CoA isomerase (10:2(3Z,6Z))
   (3Z,6Z)-decadienoyl-CoA => (2E,6Z)-decadienoyl-CoA  (mitochondrion)
   Genes: PHATRDRAFT_18064

130. Enoyl-CoA hydratase (10:2(2E,6Z))
   H2O + (2E,6Z)-decadienoyl-CoA => 3-hydroxy-(6Z)-decenoyl-CoA  (mitochondrion)
   Genes: PHATRDRAFT_35240 or PHATRDRAFT_55192

131. 3-hydroxacyl-CoA dehydrogenase (10:1 3-hydroxy-(6Z))
   NAD+ + 3-hydroxy-(6Z)-decenoyl-CoA => H+ + NADH + 3-oxo-(6Z)-decenoyl-CoA  (mitochondrion)
   Genes: PHATRDRAFT_35240 or HAD2 or HAD1

132. Beta-ketoacyl CoA thiolase (10:1 3-oxo-(6Z))
   CoA + 3-oxo-(6Z)-decenoyl-CoA => Acetyl-CoA + (4Z)-octenoyl-CoA  (mitochondrion)
   Genes: PHATRDRAFT_28068 or PHATRDRAFT_45947

133. Acyl-CoA dehydrogenase (8:1(4Z))
   FAD + (4Z)-octenoyl-CoA => FADH2 + (2E,4Z)-octadienoyl-CoA  (mitochondrion)
   Genes: PHATRDRAFT_11014 or PHATRDRAFT_25932

134. 2,4-dienoyl-CoA reductase (NADPH) (8:2(2E,4Z))
   H+ + NADPH + (2E,4Z)-octadienoyl-CoA => NADP+ + (3E)-octenoyl-CoA  (mitochondrion)
   Genes: PHATRDRAFT_31367

135. Delta-3(Z)-Delta-2(E)-enoyl-CoA isomerase (8:1(3E))
   (3E)-octenoyl-CoA => Trans-Oct-2-enoyl-CoA  (mitochondrion)
   Genes: PHATRDRAFT_5527 or PHATRDRAFT_18064

136. Acyl-CoA dehydrogenase (16:3(6Z,9Z,12Z))
   FAD + (6Z,9Z,12Z)-hexadecatrienoyl-CoA (C16:3) => FADH2 + (2E,6Z,9Z,12Z)-hexadecatetraenoyl-CoA  (mitochondrion)
   Genes: PHATRDRAFT_11014 or PHATRDRAFT_25932

137. Enoyl-CoA hydratase (16:4(2E,6Z,9Z,12Z))
   H2O + (2E,6Z,9Z,12Z)-hexadecatetraenoyl-CoA => 3-hydroxy-(6Z,9Z,12Z)-hexadecatrienoyl-CoA  (mitochondrion)
   Genes: PHATRDRAFT_35240 or PHATRDRAFT_55192

138. 3-hydroxacyl-CoA dehydrogenase (16:3 3-hydroxy-(6Z,9Z,12Z))
   NAD+ + 3-hydroxy-(6Z,9Z,12Z)-hexadecatrienoyl-CoA => H+ + NADH + 3-oxo-(6Z,9Z,12Z)-hexadecatrienoyl-CoA  (mitochondrion)
   Genes: PHATRDRAFT_35240 or HAD2 or HAD1

139. Beta-ketoacyl CoA thiolase (16:3 3-oxo-(6Z,9Z,12Z))
   CoA + 3-oxo-(6Z,9Z,12Z)-hexadecatrienoyl-CoA => Acetyl-CoA + (4Z,7Z,10Z)-tetradecatrienoyl-CoA  (mitochondrion)
   Genes: PHATRDRAFT_28068 or PHATRDRAFT_45947

140. Acyl-CoA dehydrogenase (14:3(4Z,7Z,10Z))
   FAD + (4Z,7Z,10Z)-tetradecatrienoyl-CoA => FADH2 + (2E,4Z,7Z,10Z)-tetradecatetraenoyl-CoA  (mitochondrion)
   Genes: PHATRDRAFT_11014 or PHATRDRAFT_25932

141. 2,4-dienoyl-CoA reductase (NADPH) (14:4(2E,4Z,7Z,10Z))
   H+ + NADPH + (2E,4Z,7Z,10Z)-tetradecatetraenoyl-CoA => NADP+ + (3E,7Z,10Z)-tetradecatrienoyl-CoA  (mitochondrion)
   Genes: PHATRDRAFT_31367

142. Delta-3(Z)-Delta-2(E)-enoyl-CoA isomerase (14:3(3E,7Z,10Z))
   (3E,7Z,10Z)-tetradecatrienoyl-CoA => (2E,7Z,10Z)-tetradecatrienoyl-CoA  (mitochondrion)
   Genes: PHATRDRAFT_5527 or PHATRDRAFT_18064

143. Acyl-CoA dehydrogenase (16:4(6Z,9Z,12Z,15Z))
   FAD + (6Z,9Z,12Z,15Z)-hexadecatetraenoyl-CoA (C16:4) => FADH2 + (2E,6Z,9Z,12Z,15Z)-hexadecapentaenoyl-CoA  (mitochondrion)
   Genes: PHATRDRAFT_11014 or PHATRDRAFT_25932

144. Enoyl-CoA hydratase (16:5(2E,6Z,9Z,12Z,15Z))
   H2O + (2E,6Z,9Z,12Z,15Z)-hexadecapentaenoyl-CoA => 3-hydroxy-(6Z,9Z,12Z,15Z)-hexadecatetraenoyl-CoA  (mitochondrion)
   Genes: PHATRDRAFT_35240 or PHATRDRAFT_55192

145. 3-hydroxacyl-CoA dehydrogenase (16:4 3-hydroxy-(6Z,9Z,12Z,15Z))
   NAD+ + 3-hydroxy-(6Z,9Z,12Z,15Z)-hexadecatetraenoyl-CoA => H+ + NADH + 3-oxo-(6Z,9Z,12Z,15Z)-hexadecatetraenoyl-CoA  (mitochondrion)
   Genes: PHATRDRAFT_35240 or HAD2 or HAD1

146. Beta-ketoacyl CoA thiolase (16:4 3-oxo-(6Z,9Z,12Z,15Z))
   CoA + 3-oxo-(6Z,9Z,12Z,15Z)-hexadecatetraenoyl-CoA => Acetyl-CoA + (4Z,7Z,10Z,13Z)-tetradecatetraenoyl-CoA  (mitochondrion)
   Genes: PHATRDRAFT_28068 or PHATRDRAFT_45947

147. Acyl-CoA dehydrogenase (14:4(4Z,7Z,10Z,13Z))
   FAD + (4Z,7Z,10Z,13Z)-tetradecatetraenoyl-CoA => FADH2 + (2E,4Z,7Z,10Z,13Z)-tetradecapentaenoyl-CoA  (mitochondrion)
   Genes: PHATRDRAFT_11014 or PHATRDRAFT_25932

148. 2,4-dienoyl-CoA reductase (NADPH) (14:5(2E,4Z,7Z,10Z,13Z))
   H+ + NADPH + (2E,4Z,7Z,10Z,13Z)-tetradecapentaenoyl-CoA => NADP+ + (3E,7Z,10Z,13Z)-tetradecatetraenoyl-CoA  (mitochondrion)
   Genes: PHATRDRAFT_31367

149. Delta-3(Z)-Delta-2(E)-enoyl-CoA isomerase (14:4(3E,7Z,10Z,13Z))
   (3E,7Z,10Z,13Z)-tetradecatetraenoyl-CoA => (2E,7Z,10Z,13Z)-tetradecatetraenoyl-CoA  (mitochondrion)
   Genes: PHATRDRAFT_5527 or PHATRDRAFT_18064

150. Enoyl-CoA hydratase (14:4(2E,7Z,10Z,13Z))
   H2O + (2E,7Z,10Z,13Z)-tetradecatetraenoyl-CoA => 3-hydroxy-(7Z,10Z,13Z)-tetradecatrienoyl-CoA  (mitochondrion)
   Genes: PHATRDRAFT_35240 or PHATRDRAFT_55192

151. 3-hydroxacyl-CoA dehydrogenase (14:3 3-hydroxy-(7Z,10Z,13Z))
   NAD+ + 3-hydroxy-(7Z,10Z,13Z)-tetradecatrienoyl-CoA => H+ + NADH + 3-oxo-(7Z,10Z,13Z)-tetradecatrienoyl-CoA  (mitochondrion)
   Genes: PHATRDRAFT_35240 or HAD2 or HAD1

152. Beta-ketoacyl CoA thiolase (14:3 3-oxo-(7Z,10Z,13Z))
   CoA + 3-oxo-(7Z,10Z,13Z)-tetradecatrienoyl-CoA => Acetyl-CoA + (5Z,8Z,11Z)-dodecatrienoyl-CoA  (mitochondrion)
   Genes: PHATRDRAFT_28068 or PHATRDRAFT_45947

153. Acyl-CoA dehydrogenase (12:3(5Z,8Z,11Z))
   FAD + (5Z,8Z,11Z)-dodecatrienoyl-CoA => FADH2 + (2E,5Z,8Z,11Z)-dodecatetraenoyl-CoA  (mitochondrion)
   Genes: PHATRDRAFT_11014 or PHATRDRAFT_25932

154. Enoyl-CoA hydratase (12:4(2E,5Z,8Z,11Z))
   H2O + (2E,5Z,8Z,11Z)-dodecatetraenoyl-CoA => 3-hydroxy-(5Z,8Z,11Z)-dodecatrienoyl-CoA  (mitochondrion)
   Genes: PHATRDRAFT_35240 or PHATRDRAFT_55192

155. 3-hydroxacyl-CoA dehydrogenase (12:3 3-hydroxy-(5Z,8Z,11Z))
   NAD+ + 3-hydroxy-(5Z,8Z,11Z)-dodecatrienoyl-CoA => H+ + NADH + 3-oxo-(5Z,8Z,11Z)-dodecatrienoyl-CoA  (mitochondrion)
   Genes: PHATRDRAFT_35240 or HAD2 or HAD1

156. Beta-ketoacyl CoA thiolase (12:3 3-oxo-(5Z,8Z,11Z))
   CoA + 3-oxo-(5Z,8Z,11Z)-dodecatrienoyl-CoA => Acetyl-CoA + (3Z,6Z,9Z)-decatrienoyl-CoA  (mitochondrion)
   Genes: PHATRDRAFT_28068 or PHATRDRAFT_45947

157. Delta-3(Z)-Delta-2(E)-enoyl-CoA isomerase (10:3(3Z,6Z,9Z))
   (3Z,6Z,9Z)-decatrienoyl-CoA => (2E,6Z,9Z)-decatrienoyl-CoA  (mitochondrion)
   Genes: PHATRDRAFT_18064

158. Enoyl-CoA hydratase (10:3(2E,6Z,9Z))
   H2O + (2E,6Z,9Z)-decatrienoyl-CoA => 3-hydroxy-(6Z,9Z)-decadienoyl-CoA  (mitochondrion)
   Genes: PHATRDRAFT_35240 or PHATRDRAFT_55192

159. 3-hydroxacyl-CoA dehydrogenase (10:2 3-hydroxy-(6Z,9Z))
   NAD+ + 3-hydroxy-(6Z,9Z)-decadienoyl-CoA => H+ + NADH + 3-oxo-(6Z,9Z)-decadienoyl-CoA  (mitochondrion)
   Genes: PHATRDRAFT_35240 or HAD2 or HAD1

160. Beta-ketoacyl CoA thiolase (10:2 3-oxo-(6Z,9Z))
   CoA + 3-oxo-(6Z,9Z)-decadienoyl-CoA => Acetyl-CoA + (4Z,7Z)-octadienoyl-CoA  (mitochondrion)
   Genes: PHATRDRAFT_28068 or PHATRDRAFT_45947

161. Acyl-CoA dehydrogenase (8:2(4Z,7Z))
   FAD + (4Z,7Z)-octadienoyl-CoA => FADH2 + (2E,4Z,7Z)-octatrienoyl-CoA  (mitochondrion)
   Genes: PHATRDRAFT_11014 or PHATRDRAFT_25932

162. 2,4-dienoyl-CoA reductase (NADPH) (8:3(2E,4Z,7Z))
   H+ + NADPH + (2E,4Z,7Z)-octatrienoyl-CoA => NADP+ + (3E,7Z)-octadienoyl-CoA  (mitochondrion)
   Genes: PHATRDRAFT_31367

163. Delta-3(Z)-Delta-2(E)-enoyl-CoA isomerase (8:2(3E,7Z))
   (3E,7Z)-octadienoyl-CoA => (2E,7Z)-octadienoyl-CoA  (mitochondrion)
   Genes: PHATRDRAFT_5527 or PHATRDRAFT_18064

164. Enoyl-CoA hydratase (8:2(2E,7Z))
   H2O + (2E,7Z)-octadienoyl-CoA => 3-hydroxy-(7Z)-octenoyl-CoA  (mitochondrion)
   Genes: PHATRDRAFT_35240 or PHATRDRAFT_55192

165. 3-hydroxacyl-CoA dehydrogenase (8:1 3-hydroxy-(7Z))
   NAD+ + 3-hydroxy-(7Z)-octenoyl-CoA => H+ + NADH + 3-oxo-(7Z)-octenoyl-CoA  (mitochondrion)
   Genes: PHATRDRAFT_35240 or HAD2 or HAD1

166. Beta-ketoacyl CoA thiolase (8:1 3-oxo-(7Z))
   CoA + 3-oxo-(7Z)-octenoyl-CoA => Acetyl-CoA + (5Z)-hexenoyl-CoA  (mitochondrion)
   Genes: PHATRDRAFT_28068 or PHATRDRAFT_45947

167. Acyl-CoA dehydrogenase (6:1(5Z))
   FAD + (5Z)-hexenoyl-CoA => FADH2 + (2E,5Z)-hexadienoyl-CoA  (mitochondrion)
   Genes: PHATRDRAFT_11014 or PHATRDRAFT_25932

168. Enoyl-CoA hydratase (6:2(2E,5Z))
   H2O + (2E,5Z)-hexadienoyl-CoA => 3-hydroxy-(5Z)-hexenoyl-CoA  (mitochondrion)
   Genes: PHATRDRAFT_35240 or PHATRDRAFT_55192

169. 3-hydroxacyl-CoA dehydrogenase (6:1 3-hydroxy-(5Z))
   NAD+ + 3-hydroxy-(5Z)-hexenoyl-CoA => H+ + NADH + 3-oxo-(5Z)-hexenoyl-CoA  (mitochondrion)
   Genes: PHATRDRAFT_35240 or HAD2 or HAD1

170. Beta-ketoacyl CoA thiolase (6:1 3-oxo-(5Z))
   CoA + 3-oxo-(5Z)-hexenoyl-CoA => Acetyl-CoA + Vinylacetyl-CoA  (mitochondrion)
   Genes: PHATRDRAFT_28068 or PHATRDRAFT_45947

Genes: ACL1, CAT2, PHATRDRAFT_11014, PHATRDRAFT_25932, PHATRDRAFT_35240, PHATRDRAFT_55192, HAD2, HAD1, PHATRDRAFT_28068, PHATRDRAFT_45947, PHATRDRAFT_18064, PHATRDRAFT_31367, PHATRDRAFT_5527

Subsystem: Fatty acid degradation, peroxisome